Cardiolipin Biosynthesis CL(14:0/18:1(9Z)/18:4(6Z,9Z,12Z,15Z)/18:2(9Z,12Z)) (SMP0220967)

Organism: Homo sapiens
Category: Metabolite Pathway / Metabolic

Description
Cardiolipin (CL) is an important component of the inner mitochondrial membrane where it constitutes about 20% of the total lipid composition. It is essential for the optimal function of numerous enzymes that are involved in mitochondrial energy metabolism (Wikipedia). Cardiolipin biosynthesis occurs mainly in the mitochondria, but there also exists an alternative synthesis route for CDP-diacylglycerol that takes place in the endoplasmic reticulum. This second route may supplement this pathway. All membrane-localized enzymes are coloured dark green in the image. First, dihydroxyacetone phosphate (or glycerone phosphate) from glycolysis is used by the cytosolic enzyme glycerol-3-phosphate dehydrogenase [NAD(+)] to synthesize sn-glycerol 3-phosphate. Second, the mitochondrial outer membrane enzyme glycerol-3-phosphate acyltransferase esterifies an acyl-group to the sn-1 position of sn-glycerol 3-phosphate to form 1-acyl-sn-glycerol 3-phosphate (lysophosphatidic acid or LPA). Third, the enzyme 1-acyl-sn-glycerol-3-phosphate acyltransferase converts LPA into phosphatidic acid (PA or 1,2-diacyl-sn-glycerol 3-phosphate) by esterifying an acyl-group to the sn-2 position of the glycerol backbone. PA is then transferred to the inner mitochondrial membrane to continue cardiolipin synthesis. Fourth, magnesium-dependent phosphatidate cytidylyltransferase catalyzes the conversion of PA into CDP-diacylglycerol. Fifth, CDP-diacylglycerol--glycerol-3-phosphate 3-phosphatidyltransferase synthesizes phosphatidylglycerophosphate (PGP). Sixth, phosphatidylglycerophosphatase and protein-tyrosine phosphatase dephosphorylates PGP to form phosphatidylglycerol (PG). Last, cardiolipin synthase catalyzes the synthesis of cardiolipin by transferring a phosphatidyl group from a second CDP-diacylglycerol to PG. It requires a divalent metal cation cofactor.

Reactions among these elements
1. Dihydroxyacetone phosphate + NADH => Glycerol 3-phosphate + NAD; catalyst: Glycerol-3-phosphate dehydrogenase [NAD(+)], cytoplasmic (GPD1)
2. CDP-DG(14:0/18:1(9Z)) + Glycerol 3-phosphate => PGP(14:0/18:1(9Z)) + Cytidine monophosphate; catalyst: CDP-diacylglycerol--glycerol-3-phosphate 3-phosphatidyltransferase, mitochondrial
3. Tetradecanoyl-CoA  + Glycerol 3-phosphate => Coenzyme A + LysoPA(14:0/0:0); catalyst: Glycerol-3-phosphate acyltransferase (GPAM), glycerol-3-phosphate acyltransferase
4. LysoPA(14:0/0:0) + Oleoyl-CoA => Coenzyme A + PA(14:0/18:1(9Z)); catalyst: 1-Acyl-sn-glycerol-3-phosphate acyltransferase epsilon

Proteins
Glycerol-3-phosphate dehydrogenase [NAD(+)], cytoplasmic (GPD1, P21695); 1-Acyl-sn-glycerol-3-phosphate acyltransferase epsilon (AGPAT5, Q9NUQ2); Phosphatidate cytidylyltransferase 2 (CDS2, O95674); CDP-diacylglycerol--glycerol-3-phosphate 3-phosphatidyltransferase, mitochondrial (PGS1, Q32NB8); Phosphatidylglycerophosphatase and protein-tyrosine phosphatase 1 (PTPMT1, Q8WUK0); Cardiolipin synthase (CRLS1, Q9UJA2); Glycerol-3-phosphate acyltransferase

Genes in the diagram
GPAM

Metabolites
CDP-DG(14:0/18:1(9Z)); Coenzyme A; Cytidine monophosphate; Cytidine triphosphate; Dihydroxyacetone phosphate; Glycerol 3-phosphate; Hydrogen Ion; LysoPA(14:0/0:0); NAD; NADH; Oleoyl-CoA; PA(14:0/18:1(9Z)); PG(16:0/16:0); PGP(14:0/18:1(9Z)); Phosphate; Pyrophosphate; Tetradecanoyl-CoA ; Water

References
PMID 16678169, PMID 21173190, PMID 22409430, PMID 16460752, PMID 24549054, PMID 7772607, PMID 14702039, PMID 17974005